L-asparagine biosynthesis III (tRNA-dependent) in an organism or community that the file does not name
Subsystem of GCA_000020225.1 (dienerlab/2026_strain_course), a genome-scale metabolic model of an organism or community that the file does not name. It holds 7 reactions and 4 genes.

1. L-Glutamine amidohydrolase, EC 3.5.1.38, 3.5.1.2
   H2O + L-Glutamine -> NH3 + L-Glutamate  (cytosol)
   Genes: CP001071_1_39

2. D-Glutamine amidohydrolase, EC 3.5.1.38, 3.5.1.2
   H2O + D-Glutamine -> NH3 + D-Glutamate  (cytosol)
   Genes: CP001071_1_39

3. L-Asparagine amidohydrolase, EC 3.5.1.38, 3.5.1.2
   H2O + L-Asparagine -> NH3 + L-Aspartate  (cytosol)
   Genes: CP001071_1_39

4. L-Aspartate ammonia-lyase, EC 3.5.1.38, 3.5.1.2
   L-Aspartate -> NH3 + Fumarate  (cytosol)
   Genes: CP001071_1_39

5. L-Aspartate:tRNAAsn ligase (AMP-forming), EC 6.1.1.23
   ATP + L-Aspartate + tRNA(Asn) -> PPi + H+ + AMP + Asp-tRNA(Asn)  (cytosol)
   Genes: CP001071_1_1397

6. asparaginyl-tRNA synthase (glutamine-hydrolysing), EC 6.3.5.6
   2 H2O + ATP + L-Glutamine + Asp-tRNA(Asn) -> Phosphate + 2 H+ + ADP + L-Glutamate + L-Asparagine + tRNA(Asn)  (cytosol)
   Genes: CP001071_1_1792 and CP001071_1_213

7. L-Aspartate:tRNA(Asp) ligase (AMP-forming), EC 6.1.1.23
   ATP + L-Aspartate + tRNA(Asp) <-> PPi + H+ + AMP + L-Aspartyl-tRNA(Asp)  (cytosol)
   Genes: CP001071_1_1397

Genes: CP001071_1_39, CP001071_1_1397, CP001071_1_1792, CP001071_1_213